Path2Models BMID000000141144: Toluene degradation
Organism: Pseudomonas fluorescens (strain Pf0-1)
15 reactions and 16 genes.
The model assigns no subsystems; reactions are grouped by the KEGG pathway of their KEGG reaction, so a group may be only a fragment of its pathway. Arrows are two-way because the pipeline did not curate directions.

- H2O + 3-hydroxybenzyl alcohol + NAD(+) <-> H(+) + NADH(2-) + 3-phenylphenol + dioxygen in the intracellular. R07665 (EC 1.14.13.-), encoded by Pfl01_5431.
- H2O + 3-phenylphenol + NADP(+) <-> H(+) + dioxygen + NADPH + toluene in the intracellular. Toluene,NADPH:oxogen oxidoreductase (3-hydroxylating) (EC 1.14.13.-), encoded by Pfl01_4405.
- dioxygen + toluene-4-sulfonate <-> sulfate + 4-methylphenol in the intracellular. R07663 (EC 1.14.13.-), encoded by Pfl01_5431.
- 2 H(+) + 3-methyl-cis,cis-muconate <-> dioxygen + 4-methylcatechol in the intracellular. 4-Methylcatechol:oxygen 1,2-oxidoreductase(decyclizing) (EC 1.13.11.1), encoded by Pfl01_2327 or Pfl01_2961.
- H2O + 3-hydroxybenzaldehyde + NAD(+) <-> H(+) + H(+) + NADH(2-) + 3-hydroxybenzoate in the intracellular. 3-hydroxybenzaldehyde:NAD+ oxidoreductase (EC 1.2.1.28, 1.2.1.64), encoded by Pfl01_2977.
- H2O + 3-hydroxybenzaldehyde + NADP(+) <-> 2 H(+) + NADPH + 3-hydroxybenzoate in the intracellular. 3-hydroxybenzaldehyde:NADP+ oxidoreductase (EC 1.2.1.7), encoded by Pfl01_2977.
- H2O + benzaldehyde + NAD(+) <-> 2 H(+) + NADH(2-) + benzoate in the intracellular. Benzaldehyde:NAD+ oxidoreductase (EC 1.17.1.4, 1.2.1.21, 1.2.1.24, 1.2.1.28, 1.2.1.29, 1.2.1.3, 1.2.1.36, 1.2.1.39, 1.2.1.5, 1.2.1.64, 1.5.1.12), encoded by Pfl01_2977 or MetaCyc_GJBD_3024_MONOMER.
- H2O + benzaldehyde + NADP(+) <-> 2 H(+) + benzoate + NADPH in the intracellular. benzaldehyde:NADP+ oxidoreductase (EC 1.2.1.28, 1.2.1.5, 1.2.1.7), encoded by Pfl01_2977.
- H2O + 4-hydroxybenzaldehyde + NAD(+) <-> 2 H(+) + NADH(2-) + 4-hydroxybenzoate in the intracellular. 4-hydroxybenzaldehyde:NAD+ oxidoreductase (EC 1.17.1.4, 1.2.1.28, 1.2.1.64, 1.2.1.67), encoded by Pfl01_2977.
- H2O + NADP(+) + 4-hydroxybenzaldehyde <-> 2 H(+) + 4-hydroxybenzoate + NADPH in the intracellular. 4-Hydroxybenzaldehyde:NADP+ oxidoreductase (EC 1.2.1.-, 1.2.1.64, 1.2.1.7), encoded by Pfl01_2977.
- H(+) + 3-methyl-cis,cis-muconate <-> 4-carboxylatomethyl-4-methylbut-2-en-1,4-olide(1-) in the intracellular. 4-Methylmuconolactone lyase (decyclizing) (EC 5.5.1.1, 5.5.1.7), encoded by Pfl01_2325 or Pfl01_2963.
- H(+) + 3-methyl-cis,cis-muconate <-> 4-carboxylatomethyl-3-methylbut-2-en-1,4-olide(1-) in the intracellular. muconate cycloisomerase (EC 5.5.1.1), encoded by Pfl01_2325 or Pfl01_2963.
- 4-carboxylatomethyl-3-methylbut-2-en-1,4-olide(1-) <-> 4-methyl-3-oxoadipate-enol-lactone in the intracellular. 3-methyl-5-oxo-2,5-dihydrofuran-2-acetate delta3-delat2-isomerase (EC 5.3.3.-, 5.3.3.4, 5.5.1.-), encoded by MetaCyc_GJBD_2370_MONOMER or MetaCyc_GJBD_3009_MONOMER.
- H2O + 4-methyl-3-oxoadipate-enol-lactone <-> H(+) + 4-methyl-3-oxoadipate in the intracellular. R09226 (EC 3.1.1.-, 3.1.1.24), encoded by MetaCyc_GJBD_1295_MONOMER or MetaCyc_GJBD_3280_MONOMER.
- H2O + (E)-2-benzylidenesuccinyl-CoA(5-) <-> 2-carboxymethyl-3-hydroxyphenylpropionyl-CoA in the intracellular. R05599 (EC 4.2.1.-), encoded by MetaCyc_GJBD_1370_MONOMER or MetaCyc_GJBD_2910_MONOMER or MetaCyc_GJBD_3175_MONOMER or MetaCyc_GJBD_4003_MONOMER.